Cardiolipin Biosynthesis CL(18:2(9Z,12Z)/20:2(11Z,14Z)/20:3(11Z,14Z,17Z)/20:4(5Z,8Z,11Z,14Z)) (SMP0657978)

Organism: Rattus norvegicus
Category: Metabolite Pathway / Metabolic

Summary:
Cardiolipin (CL) is an important component of the inner mitochondrial membrane where it constitutes about 20% of the total lipid composition. It is essential for the optimal function of numerous enzymes that are involved in mitochondrial energy metabolism (Wikipedia). Cardiolipin biosynthesis occurs mainly in the mitochondria, but there also exists an alternative synthesis route for CDP-diacylglycerol that takes place in the endoplasmic reticulum. This second route may supplement this pathway. All membrane-localized enzymes are coloured dark green in the image. First, dihydroxyacetone phosphate (or glycerone phosphate) from glycolysis is used by the cytosolic enzyme glycerol-3-phosphate dehydrogenase [NAD(+)] to synthesize sn-glycerol 3-phosphate. Second, the mitochondrial outer membrane enzyme glycerol-3-phosphate acyltransferase esterifies an acyl-group to the sn-1 position of sn-glycerol 3-phosphate to form 1-acyl-sn-glycerol 3-phosphate (lysophosphatidic acid or LPA). Third, the enzyme 1-acyl-sn-glycerol-3-phosphate acyltransferase converts LPA into phosphatidic acid (PA or 1,2-diacyl-sn-glycerol 3-phosphate) by esterifying an acyl-group to the sn-2 position of the glycerol backbone. PA is then transferred to the inner mitochondrial membrane to continue cardiolipin synthesis. Fourth, magnesium-dependent phosphatidate cytidylyltransferase catalyzes the conversion of PA into CDP-diacylglycerol. Fifth, CDP-diacylglycerol--glycerol-3-phosphate 3-phosphatidyltransferase synthesizes phosphatidylglycerophosphate (PGP). Sixth, phosphatidylglycerophosphatase and protein-tyrosine phosphatase dephosphorylates PGP to form phosphatidylglycerol (PG). Last, cardiolipin synthase catalyzes the synthesis of cardiolipin by transferring a phosphatidyl group from a second CDP-diacylglycerol to PG. It requires a divalent metal cation cofactor.

References:
PMID 15057822, PMID 22673903, PMID 15489334, PMID 15632090